Transport, Outer Membrane Porin in Escherichia coli (genome 562.29027) (part 2 of 2)
Subsystem of BiGGr 562_29027, a genome-scale metabolic model of Escherichia coli (genome 562.29027). It holds 268 reactions and 8 genes.
The model file names no subsystems; reactions are grouped by the subsystem or pathway that their identifiers have in BiGG, VMH, KEGG or MetaCyc, so a group may be only a fragment of its pathway.

135. N-Acetyl-D-glucosamine transport via diffusion (extracellular to periplasm) (ACGAtex)
   N-acetyl-D-glucosamine [extracellular space] <-> N-acetyl-D-glucosamine [periplasm]
   Genes: FMPEIKGO_01027 or FMPEIKGO_01732 or FMPEIKGO_02295 or FMPEIKGO_03288

136. L-methionine transport via diffusion (extracellular to periplasm) (METtex)
   L-methionine [extracellular space] <-> L-methionine [periplasm]
   Genes: FMPEIKGO_01027 or FMPEIKGO_01732 or FMPEIKGO_02295 or FMPEIKGO_03288

137. mannitol transport via diffusion (extracellular to periplasm) (MNLtex)
   D-mannitol [extracellular space] <-> D-mannitol [periplasm]
   Genes: FMPEIKGO_02295 or FMPEIKGO_03288 or FMPEIKGO_01027 or FMPEIKGO_01732

138. glucose 6-phosphate transport via diffusion (extracellular to periplasm) (G6Ptex)
   D-glucopyranose 6-phosphate(2-) [extracellular space] <-> D-glucopyranose 6-phosphate(2-) [periplasm]
   Genes: FMPEIKGO_01027 or FMPEIKGO_01732 or FMPEIKGO_02295 or FMPEIKGO_03288

139. sodium transport via diffusion (extracellular to periplasm) (NAtex)
   sodium(1+) [extracellular space] <-> sodium(1+) [periplasm]
   Genes: FMPEIKGO_01027 or FMPEIKGO_01732 or FMPEIKGO_02295 or FMPEIKGO_03288

140. molybdate transport via diffusion (extracellular to periplasm) (MOBDtex)
   molybdate [extracellular space] <-> molybdate [periplasm]
   Genes: FMPEIKGO_01027 or FMPEIKGO_01732 or FMPEIKGO_02295 or FMPEIKGO_03288

141. nickel transport via diffusion (extracellular to periplasm) (NI2tex)
   nickel(2+) [extracellular space] <-> nickel(2+) [periplasm]
   Genes: FMPEIKGO_01027 or FMPEIKGO_01732 or FMPEIKGO_02295 or FMPEIKGO_03288

142. Nicotinic acid transport via diffusion (extracellular to periplasm) (NACtex)
   nicotinate [extracellular space] <-> nicotinate [periplasm]
   Genes: FMPEIKGO_01027 or FMPEIKGO_01732 or FMPEIKGO_02295 or FMPEIKGO_03288

143. ammonia transport via diffusion (extracellular to periplasm) (NH4tex)
   ammonium [extracellular space] <-> ammonium [periplasm]
   Genes: FMPEIKGO_02295 or FMPEIKGO_03288 or FMPEIKGO_01027 or FMPEIKGO_01732

144. hydrogen peroxide transport via diffusion (external) (H2O2tex)
   hydrogen peroxide [extracellular space] <-> hydrogen peroxide [periplasm]
   Genes: FMPEIKGO_01027 or FMPEIKGO_01732 or FMPEIKGO_02295 or FMPEIKGO_03288

145. adenine transport via diffusion (extracellular to periplasm) (ADEtex)
   adenine [extracellular space] <-> adenine [periplasm]
   Genes: FMPEIKGO_01027 or FMPEIKGO_01732 or FMPEIKGO_02295 or FMPEIKGO_03288

146. arsenite transport via diffusion (extracellular to periplasm) (ASO3tex)
   arsenite(3-) [extracellular space] <-> arsenite(3-) [periplasm]
   Genes: FMPEIKGO_01027 or FMPEIKGO_01732 or FMPEIKGO_02295 or FMPEIKGO_03288

147. agmatine transport via diffusion (extracellular to periplasm) (AGMtex)
   agmatinium(2+) [extracellular space] <-> agmatinium(2+) [periplasm]
   Genes: FMPEIKGO_01027 or FMPEIKGO_01732 or FMPEIKGO_02295 or FMPEIKGO_03288

148. L-alanine transport via diffusion (extracellular to periplasm) (ALAtex)
   L-alanine [extracellular space] <-> L-alanine [periplasm]
   Genes: FMPEIKGO_01027 or FMPEIKGO_02295 or FMPEIKGO_03288 or FMPEIKGO_01732

149. beta-alanine transport via diffusion (extracellular to periplasm) (BALAtex)
   beta-alanine [extracellular space] <-> beta-alanine [periplasm]
   Genes: FMPEIKGO_01027 or FMPEIKGO_01732 or FMPEIKGO_02295 or FMPEIKGO_03288

150. D-Alanine transport via diffusion (extracellular to periplasm) (DALAtex)
   D-alanine [extracellular space] <-> D-alanine [periplasm]
   Genes: FMPEIKGO_01027 or FMPEIKGO_01732 or FMPEIKGO_02295 or FMPEIKGO_03288

151. 2-O-alpha-mannosyl-D-glycerate transport via diffusion (extracellular to periplasm) (MANGLYCtex)
   2-(alpha-D-mannosyl)-D-glycerate [extracellular space] <-> 2-(alpha-D-mannosyl)-D-glycerate [periplasm]
   Genes: FMPEIKGO_01027 or FMPEIKGO_01732 or FMPEIKGO_02295 or FMPEIKGO_03288

152. AMP transport via diffusion (extracellular to periplasm) (AMPtex)
   adenosine 5'-monophosphate(2-) [extracellular space] <-> adenosine 5'-monophosphate(2-) [periplasm]
   Genes: FMPEIKGO_03288 or FMPEIKGO_01027 or FMPEIKGO_01732 or FMPEIKGO_02295

153. D-fructuronate transport via diffusion (extracellular) (FRUURtex)
   D-fructofuranuronate [extracellular space] <-> D-fructofuranuronate [periplasm]
   Genes: FMPEIKGO_01027 or FMPEIKGO_01732 or FMPEIKGO_02295 or FMPEIKGO_03288

154. L-arabinose transport via diffusion (extracellular to periplasm) (ARBtex)
   aldehydo-L-arabinose [extracellular space] <-> aldehydo-L-arabinose [periplasm]
   Genes: FMPEIKGO_01027 or FMPEIKGO_01732 or FMPEIKGO_02295 or FMPEIKGO_03288

155. L-arginine transport via diffusion (extracellular to periplasm) (ARGtex)
   L-argininium(1+) [extracellular space] <-> L-argininium(1+) [periplasm]
   Genes: FMPEIKGO_01027 or FMPEIKGO_01732 or FMPEIKGO_02295 or FMPEIKGO_03288

156. L-ascorbate transport via diffusion (extracellular to periplasm) (ASCBtex)
   L-ascorbic acid [extracellular space] <-> L-ascorbic acid [periplasm]
   Genes: FMPEIKGO_01027 or FMPEIKGO_01732 or FMPEIKGO_02295 or FMPEIKGO_03288

157. D-glycerate transport via diffusion (extracellular to periplasm) (GLYCAtex)
   D-glycerate [extracellular space] <-> D-glycerate [periplasm]
   Genes: FMPEIKGO_01027 or FMPEIKGO_01732 or FMPEIKGO_02295 or FMPEIKGO_03288

158. Butyrate transport via diffusion (extracellular to periplasm) (BUTtex)
   butyrate [extracellular space] <-> butyrate [periplasm]
   Genes: FMPEIKGO_01027 or FMPEIKGO_01732 or FMPEIKGO_02295 or FMPEIKGO_03288

159. choline transport via diffusion (extracellular to periplasm) (CHLtex)
   choline [extracellular space] <-> choline [periplasm]
   Genes: FMPEIKGO_01027 or FMPEIKGO_01732 or FMPEIKGO_02295 or FMPEIKGO_03288

160. S-methyl-L-methionine transport via diffusion (extracellular to periplasm) (MMETtex)
   S-methyl-L-methionine [extracellular space] <-> S-methyl-L-methionine [periplasm]
   Genes: FMPEIKGO_01027 or FMPEIKGO_01732 or FMPEIKGO_02295 or FMPEIKGO_03288

161. iron (III) transport via diffusion (extracellular to periplasm) (FE3tex)
   iron(3+) [extracellular space] <-> iron(3+) [periplasm]
   Genes: FMPEIKGO_01027 or FMPEIKGO_01732 or FMPEIKGO_02295 or FMPEIKGO_03288

162. magnesium (Mg+2) transport via diffusion (extracellular to periplasm) (MG2tex)
   magnesium(2+) [extracellular space] <-> magnesium(2+) [periplasm]
   Genes: FMPEIKGO_01027 or FMPEIKGO_01732 or FMPEIKGO_02295 or FMPEIKGO_03288

163. zinc (Zn+2) transport via diffusion (extracellular to periplasm) (Zn2tex)
   zinc(2+) [extracellular space] <-> zinc(2+) [periplasm]
   Genes: FMPEIKGO_01027 or FMPEIKGO_01732 or FMPEIKGO_02295 or FMPEIKGO_03288

164. cadmium (Cd+2) transport via diffusion (extracellular to periplasm) (CD2tex)
   cadmium(2+) [extracellular space] <-> cadmium(2+) [periplasm]
   Genes: FMPEIKGO_01027 or FMPEIKGO_01732 or FMPEIKGO_02295 or FMPEIKGO_03288

165. CO2 transport via diffusion (extracellular to periplasm) (CO2tex)
   CO2 [extracellular space] <-> CO2 [periplasm]
   Genes: FMPEIKGO_01027 or FMPEIKGO_01732 or FMPEIKGO_02295 or FMPEIKGO_03288

166. L-carnitine transport via diffusion (extracellular to periplasm) (CRNtex)
   (R)-carnitine [extracellular space] <-> (R)-carnitine [periplasm]
   Genes: FMPEIKGO_01027 or FMPEIKGO_01732 or FMPEIKGO_02295 or FMPEIKGO_03288

167. cobalt (Co+2) transport via diffusion (extracellular to periplasm) (COBALT2tex)
   cobalt(2+) [extracellular space] <-> cobalt(2+) [periplasm]
   Genes: FMPEIKGO_01027 or FMPEIKGO_01732 or FMPEIKGO_02295 or FMPEIKGO_03288

168. deoxyinosine transport via diffusion (extracellular to periplasm) (DINStex)
   2'-deoxyinosine [extracellular space] <-> 2'-deoxyinosine [periplasm]
   Genes: FMPEIKGO_01027 or FMPEIKGO_01732 or FMPEIKGO_02295 or FMPEIKGO_03288

169. dIMP transport via diffusion (extracellular to periplasm) (DIMPtex)
   2'-deoxyinosine 5'-phosphate(2-) [extracellular space] <-> 2'-deoxyinosine 5'-phosphate(2-) [periplasm]
   Genes: FMPEIKGO_01027 or FMPEIKGO_01732 or FMPEIKGO_02295 or FMPEIKGO_03288

170. Dimethyl sulfide transport via diffusion (extracellular to periplasm) (DMStex)
   dimethyl sulfide [extracellular space] <-> dimethyl sulfide [periplasm]
   Genes: FMPEIKGO_01027 or FMPEIKGO_01732 or FMPEIKGO_02295 or FMPEIKGO_03288

171. cytosine transport via diffusion (extracellular to periplasm) (CSNtex)
   cytosine [extracellular space] <-> cytosine [periplasm]
   Genes: FMPEIKGO_01027 or FMPEIKGO_01732 or FMPEIKGO_02295 or FMPEIKGO_03288

172. Cyanate transport via diffusion (extracellular to periplasm) (CYNTtex)
   cyanate [extracellular space] <-> cyanate [periplasm]
   Genes: FMPEIKGO_03288 or FMPEIKGO_01027 or FMPEIKGO_01732 or FMPEIKGO_02295

173. mercury (Hg+2) transport via diffusion (extracellular to periplasm) (HG2tex)
   mercury(2+) [extracellular space] <-> mercury(2+) [periplasm]
   Genes: FMPEIKGO_01027 or FMPEIKGO_01732 or FMPEIKGO_02295 or FMPEIKGO_03288

174. xanthosine transport via diffusion (extracellular to periplasm) (XTSNtex)
   xanthosine [extracellular space] <-> xanthosine [periplasm]
   Genes: FMPEIKGO_01027 or FMPEIKGO_01732 or FMPEIKGO_02295 or FMPEIKGO_03288

175. L-cysteine transport via diffusion (extracellular to periplasm) (CYStex)
   L-cysteine zwitterion [extracellular space] <-> L-cysteine zwitterion [periplasm]
   Genes: FMPEIKGO_01027 or FMPEIKGO_01732 or FMPEIKGO_02295 or FMPEIKGO_03288

176. cytidine transport via diffusion (extracellular to periplasm) (CYTDtex)
   cytidine [extracellular space] <-> cytidine [periplasm]
   Genes: FMPEIKGO_01027 or FMPEIKGO_01732 or FMPEIKGO_02295 or FMPEIKGO_03288

177. Dihydroxyacetone transport via diffusion (extracellular to periplasm) (DHAtex)
   dihydroxyacetone [extracellular space] <-> dihydroxyacetone [periplasm]
   Genes: FMPEIKGO_01027 or FMPEIKGO_01732 or FMPEIKGO_02295 or FMPEIKGO_03288

178. ethanol transport via diffusion (extracellular to periplasm) (ETOHtex)
   ethanol [extracellular space] <-> ethanol [periplasm]
   Genes: FMPEIKGO_01027 or FMPEIKGO_01732 or FMPEIKGO_02295 or FMPEIKGO_03288

179. Decanoate transport via diffusion (extracellular to periplasm) (DCAtex)
   decanoate [extracellular space] <-> decanoate [periplasm]
   Genes: FMPEIKGO_01027 or FMPEIKGO_01732 or FMPEIKGO_02295 or FMPEIKGO_03288

180. acetoacetate transport via diffusion (extracellular to periplasm) (ACACtex)
   acetoacetate [extracellular space] <-> acetoacetate [periplasm]
   Genes: FMPEIKGO_01027 or FMPEIKGO_01732 or FMPEIKGO_02295 or FMPEIKGO_03288

181. deoxyguanosine transport via diffusion (extracellular to periplasm) (DGSNtex)
   2'-deoxyguanosine [extracellular space] <-> 2'-deoxyguanosine [periplasm]
   Genes: FMPEIKGO_01027 or FMPEIKGO_01732 or FMPEIKGO_02295 or FMPEIKGO_03288

182. h2s transport via diffusion (extracellular to periplasm) (H2Stex)
   hydrogen sulfide [extracellular space] <-> hydrogen sulfide [periplasm]
   Genes: FMPEIKGO_02295 or FMPEIKGO_03288 or FMPEIKGO_01027 or FMPEIKGO_01732

183. tyramine transport via diffusion (extracellular to periplasm) (TYMtex)
   tyraminium [extracellular space] <-> tyraminium [periplasm]
   Genes: FMPEIKGO_01027 or FMPEIKGO_01732 or FMPEIKGO_02295 or FMPEIKGO_03288

184. CMP transport via diffusion (extracellular to periplasm) (CMPtex)
   cytidine 5'-monophosphate(2-) [extracellular space] <-> cytidine 5'-monophosphate(2-) [periplasm]
   Genes: FMPEIKGO_01027 or FMPEIKGO_01732 or FMPEIKGO_02295 or FMPEIKGO_03288

185. dUMP transport via diffusion (extracellular to periplasm) (DUMPtex)
   dUMP(2-) [extracellular space] <-> dUMP(2-) [periplasm]
   Genes: FMPEIKGO_01027 or FMPEIKGO_01732 or FMPEIKGO_02295 or FMPEIKGO_03288

186. XMP transport via diffusion (extracellular to periplasm) (XMPtex)
   5'-xanthylate(2-) [extracellular space] <-> 5'-xanthylate(2-) [periplasm]
   Genes: FMPEIKGO_01027 or FMPEIKGO_01732 or FMPEIKGO_02295 or FMPEIKGO_03288

187. formaldehyde transport via diffusion (extracellular to periplasm) (FALDtex)
   formaldehyde [extracellular space] <-> formaldehyde [periplasm]
   Genes: FMPEIKGO_01027 or FMPEIKGO_01732 or FMPEIKGO_02295 or FMPEIKGO_03288

188. copper (Cu+2) transport via diffusion (extracellular to periplasm) (CU2tex)
   copper(2+) [extracellular space] <-> copper(2+) [periplasm]
   Genes: FMPEIKGO_02295 or FMPEIKGO_03288 or FMPEIKGO_01027 or FMPEIKGO_01732

189. chloride (Cl-1) transport via diffusion (extracellular to periplasm) (CLtex)
   chloride [extracellular space] <-> chloride [periplasm]
   Genes: FMPEIKGO_01027 or FMPEIKGO_01732 or FMPEIKGO_02295 or FMPEIKGO_03288

190. D-cysteine transport via diffusion (extracellular to periplasm) (CYSDtex)
   D-cysteine zwitterion [extracellular space] <-> D-cysteine zwitterion [periplasm]
   Genes: FMPEIKGO_01027 or FMPEIKGO_01732 or FMPEIKGO_02295 or FMPEIKGO_03288

191. GMP transport via diffusion (extracellular to periplasm) (GMPtex)
   guanosine 5'-monophosphate(2-) [extracellular space] <-> guanosine 5'-monophosphate(2-) [periplasm]
   Genes: FMPEIKGO_03288 or FMPEIKGO_01027 or FMPEIKGO_01732 or FMPEIKGO_02295

192. IMP transport via diffusion (extracellular to periplasm) (IMPtex)
   IMP(2-) [extracellular space] <-> IMP(2-) [periplasm]
   Genes: FMPEIKGO_01027 or FMPEIKGO_01732 or FMPEIKGO_02295 or FMPEIKGO_03288

193. glycero-3-phospho-1-inositol transport via diffusion (extracellular to periplasm) (G3PItex)
   1-(sn-glycero-3-O-phosphonato)-1D-myo-inositol [extracellular space] <-> 1-(sn-glycero-3-O-phosphonato)-1D-myo-inositol [periplasm]
   Genes: FMPEIKGO_01027 or FMPEIKGO_01732 or FMPEIKGO_02295 or FMPEIKGO_03288

194. glycerophoglycerol transport via diffusion (extracellular to periplasm) (G3PGtex)
   sn-glycero-3-phosphoglycerol(1-) [extracellular space] <-> sn-glycero-3-phosphoglycerol(1-) [periplasm]
   Genes: FMPEIKGO_01027 or FMPEIKGO_01732 or FMPEIKGO_02295 or FMPEIKGO_03288

195. glycero-3-phosphoethanolamine transport via diffusion (extracellular to periplasm) (G3PEtex)
   glycerophosphatidylethanolamine [extracellular space] <-> glycerophosphatidylethanolamine [periplasm]
   Genes: FMPEIKGO_01732 or FMPEIKGO_02295 or FMPEIKGO_03288 or FMPEIKGO_01027

196. glycero-3-phosphocholine transport via diffusion (extracellular to periplasm) (G3PCtex)
   choline alfoscerate [extracellular space] <-> choline alfoscerate [periplasm]
   Genes: FMPEIKGO_01027 or FMPEIKGO_01732 or FMPEIKGO_02295 or FMPEIKGO_03288

197. UMP transport via diffusion (extracellular to periplasm) (UMPtex)
   uridine 5'-monophosphate(2-) [extracellular space] <-> uridine 5'-monophosphate(2-) [periplasm]
   Genes: FMPEIKGO_01732 or FMPEIKGO_02295 or FMPEIKGO_03288 or FMPEIKGO_01027

198. D-glucose 1-phosphate transport via diffusion (G1Ptex)
   D-glucopyranose 1-phosphate(2-) [extracellular space] <-> D-glucopyranose 1-phosphate(2-) [periplasm]
   Genes: FMPEIKGO_01027 or FMPEIKGO_01732 or FMPEIKGO_02295 or FMPEIKGO_03288

199. shikimate transport via diffusion (extracellular to periplasm) (SKMtex)
   shikimate [extracellular space] <-> shikimate [periplasm]
   Genes: FMPEIKGO_01027 or FMPEIKGO_01732 or FMPEIKGO_02295 or FMPEIKGO_03288

200. Manganese (Mn+2) transport via diffusion (extracellular to periplasm) (MNtex)
   manganese(2+) [extracellular space] <-> manganese(2+) [periplasm]
   Genes: FMPEIKGO_01027 or FMPEIKGO_01732 or FMPEIKGO_02295 or FMPEIKGO_03288

201. D-galactose 1-phosphate transport via diffusion (extracellular to periplasm) (GAL1Ptex)
   alpha-D-galactose 1-phosphate(2-) [extracellular space] <-> alpha-D-galactose 1-phosphate(2-) [periplasm]
   Genes: FMPEIKGO_01027 or FMPEIKGO_01732 or FMPEIKGO_02295 or FMPEIKGO_03288

202. superoxide anion transport via diffusion (extracellular to periplasm) (O2Stex)
   superoxide [extracellular space] <-> superoxide [periplasm]
   Genes: FMPEIKGO_02295 or FMPEIKGO_03288 or FMPEIKGO_01027 or FMPEIKGO_01732

203. L-homoserine transport via diffusion (extracellular to periplasm) (HOMtex)
   L-homoserine [extracellular space] <-> L-homoserine [periplasm]
   Genes: FMPEIKGO_01027 or FMPEIKGO_01732 or FMPEIKGO_02295 or FMPEIKGO_03288

204. SO2 transport via diffusion (extracellular to periplasm) (SO2tex)
   sulfur dioxide [extracellular space] <-> sulfur dioxide [periplasm]
   Genes: FMPEIKGO_01027 or FMPEIKGO_01732 or FMPEIKGO_02295 or FMPEIKGO_03288

205. dAMP transport via diffusion (extracellular to periplasm) (DAMPtex)
   2'-deoxyadenosine 5'-monophosphate(2-) [extracellular space] <-> 2'-deoxyadenosine 5'-monophosphate(2-) [periplasm]
   Genes: FMPEIKGO_01027 or FMPEIKGO_01732 or FMPEIKGO_02295 or FMPEIKGO_03288

206. dCMP transport via diffusion (extracellular to periplasm) (DCMPtex)
   2'-deoxycytosine 5'-monophosphate(2-) [extracellular space] <-> 2'-deoxycytosine 5'-monophosphate(2-) [periplasm]
   Genes: FMPEIKGO_01027 or FMPEIKGO_01732 or FMPEIKGO_02295 or FMPEIKGO_03288

207. dGMP transport via diffusion (extracellular to periplasm) (DGMPtex)
   2'-deoxyguanosine 5'-monophosphate(2-) [extracellular space] <-> 2'-deoxyguanosine 5'-monophosphate(2-) [periplasm]
   Genes: FMPEIKGO_01027 or FMPEIKGO_01732 or FMPEIKGO_02295 or FMPEIKGO_03288

208. dTMP transport via diffusion (extracellular to periplasm) (DTMPtex)
   dTMP(2-) [extracellular space] <-> dTMP(2-) [periplasm]
   Genes: FMPEIKGO_01027 or FMPEIKGO_01732 or FMPEIKGO_02295 or FMPEIKGO_03288

209. O-Acetyl-L-serine transport via diffusion (extracellular to periplasm) (ACSERtex)
   O-acetyl-L-serine [extracellular space] <-> O-acetyl-L-serine [periplasm]
   Genes: FMPEIKGO_02295 or FMPEIKGO_03288 or FMPEIKGO_01027 or FMPEIKGO_01732

210. D-alanyl-D-alanine (DalaDala) transport via diffusion (extracellular to periplasm) (ALAALAtex)
   D-alanyl-D-alanine zwitterion [extracellular space] <-> D-alanyl-D-alanine zwitterion [periplasm]
   Genes: FMPEIKGO_01027 or FMPEIKGO_01732 or FMPEIKGO_02295 or FMPEIKGO_03288

211. Malate transport via diffusion (extracellular to periplasm) (MALtex)
   (S)-malate(2-) [extracellular space] <-> (S)-malate(2-) [periplasm]
   Genes: FMPEIKGO_01027 or FMPEIKGO_01732 or FMPEIKGO_02295 or FMPEIKGO_03288

212. nitrate transport via diffusion (extracellular to periplasm) (NO3tex)
   nitrate [extracellular space] <-> nitrate [periplasm]
   Genes: FMPEIKGO_02295 or FMPEIKGO_01027 or FMPEIKGO_01732 or FMPEIKGO_03288

213. ribose transport via diffusion (extracellular to periplasm) (RIBtex)
   D-ribofuranose [extracellular space] <-> D-ribofuranose [periplasm]
   Genes: FMPEIKGO_01027 or FMPEIKGO_01732 or FMPEIKGO_02295 or FMPEIKGO_03288

214. Thiamine transport via diffusion (extracellular to periplasm) (THMtex)
   thiamine(1+) [extracellular space] <-> thiamine(1+) [periplasm]
   Genes: FMPEIKGO_01027 or FMPEIKGO_01732 or FMPEIKGO_02295 or FMPEIKGO_03288

215. L-xylulose transport via diffusion (extracellular to periplasm) (XYLUtex)
   L-xylulose [extracellular space] <-> L-xylulose [periplasm]
   Genes: FMPEIKGO_01027 or FMPEIKGO_01732 or FMPEIKGO_02295 or FMPEIKGO_03288

216. Allose transport via diffusion (extracellular to periplasm) (ALLtex)
   aldehydo-D-allose [extracellular space] <-> aldehydo-D-allose [periplasm]
   Genes: FMPEIKGO_01732 or FMPEIKGO_01027 or FMPEIKGO_02295 or FMPEIKGO_03288

217. dihydroxyphenylacetaldehyde transport via diffusion (extracellular to periplasm) (34dhpactex)
   3,4-dihydroxyphenylacetaldehyde [extracellular space] <-> 3,4-dihydroxyphenylacetaldehyde [periplasm]
   Genes: FMPEIKGO_01027 or FMPEIKGO_01732 or FMPEIKGO_02295 or FMPEIKGO_03288

218. L-proline transport via diffusion (extracellular to periplasm) (PROtex)
   L-proline [extracellular space] <-> L-proline [periplasm]
   Genes: FMPEIKGO_02295 or FMPEIKGO_03288 or FMPEIKGO_01027 or FMPEIKGO_01732

219. guanosine transport via diffusion (extracellular to periplasm) (GSNtex)
   guanosine [extracellular space] <-> guanosine [periplasm]
   Genes: FMPEIKGO_01027 or FMPEIKGO_01732 or FMPEIKGO_02295 or FMPEIKGO_03288

220. D-sorbitol transport via diffusion (extracellular to periplasm) (SBTtex)
   D-glucitol [extracellular space] <-> D-glucitol [periplasm]
   Genes: FMPEIKGO_01027 or FMPEIKGO_01732 or FMPEIKGO_02295 or FMPEIKGO_03288

221. formate transport via diffusion (extracellular to periplasm) (FORtex)
   formate [extracellular space] <-> formate [periplasm]
   Genes: FMPEIKGO_01027 or FMPEIKGO_01732 or FMPEIKGO_02295 or FMPEIKGO_03288

222. alpha-ketoglutarate transport via diffusion (extracellular to periplasm) (AKGtex)
   2-oxoglutarate(2-) [extracellular space] <-> 2-oxoglutarate(2-) [periplasm]
   Genes: FMPEIKGO_01027 or FMPEIKGO_01732 or FMPEIKGO_02295 or FMPEIKGO_03288

223. allantoin transport via diffusion (extracellular to periplasm) (ALLTNtex)
   1-(5-hydroxy-2-oxo-2,3-dihydroimidazol-4-yl)urea [extracellular space] <-> 1-(5-hydroxy-2-oxo-2,3-dihydroimidazol-4-yl)urea [periplasm]
   Genes: FMPEIKGO_01027 or FMPEIKGO_01732 or FMPEIKGO_02295 or FMPEIKGO_03288

224. L-asparagine transport via diffusion (extracellular to periplasm) (ASNtex)
   L-asparagine [extracellular space] <-> L-asparagine [periplasm]
   Genes: FMPEIKGO_01027 or FMPEIKGO_01732 or FMPEIKGO_02295 or FMPEIKGO_03288

225. propanal transport via diffusion (extracellular to periplasm) (PPALtex)
   propanal [extracellular space] <-> propanal [periplasm]
   Genes: FMPEIKGO_01027 or FMPEIKGO_01732 or FMPEIKGO_02295 or FMPEIKGO_03288

226. calcium (Ca+2) transport via diffusion (extracellular to periplasm) (CA2tex), EC 3.6.3.8
   calcium(2+) [extracellular space] <-> calcium(2+) [periplasm]
   Genes: FMPEIKGO_01027 or FMPEIKGO_01732 or FMPEIKGO_02295 or FMPEIKGO_03288

227. copper (Cu+1) transport via diffusion (extracellular to periplasm) (CUtex)
   copper(1+) [extracellular space] <-> copper(1+) [periplasm]
   Genes: FMPEIKGO_01027 or FMPEIKGO_01732 or FMPEIKGO_02295 or FMPEIKGO_03288

228. (R)-Propane-1,2-diol transport via diffusion (extracellular to periplasm) (12PPDRtex)
   (R)-propane-1,2-diol [extracellular space] <-> (R)-propane-1,2-diol [periplasm]
   Genes: FMPEIKGO_01027 or FMPEIKGO_01732 or FMPEIKGO_02295 or FMPEIKGO_03288

229. L-Prolinylglycine transport via diffusion (extracellular to periplasm) (PROGLYtex)
   L-prolinylglycine zwitterion [extracellular space] <-> L-prolinylglycine zwitterion [periplasm]
   Genes: FMPEIKGO_01027 or FMPEIKGO_01732 or FMPEIKGO_02295 or FMPEIKGO_03288

230. fructose 6-phosphate transport via diffusion (extracellular to periplasm) (F6Ptex)
   beta-D-fructofuranose 6-phosphate(2-) [extracellular space] <-> beta-D-fructofuranose 6-phosphate(2-) [periplasm]
   Genes: FMPEIKGO_01027 or FMPEIKGO_01732 or FMPEIKGO_02295 or FMPEIKGO_03288

231. D-glucosamine 6-phosphate transport via diffusion (extracellular to periplasm) (GAMAN6Ptex)
   alpha-D-glucosamine 6-phosphate(1-) [extracellular space] <-> alpha-D-glucosamine 6-phosphate(1-) [periplasm]
   Genes: FMPEIKGO_01027 or FMPEIKGO_01732 or FMPEIKGO_02295 or FMPEIKGO_03288

232. L-Cysteinylglycine transport via diffusion (extracellular to periplasm) (CGLYtex)
   L-cysteinylglycine zwitterion [extracellular space] <-> L-cysteinylglycine zwitterion [periplasm]
   Genes: FMPEIKGO_01027 or FMPEIKGO_01732 or FMPEIKGO_02295 or FMPEIKGO_03288

233. glutathione (ox) transport via diffusion (extracellular to periplasm) (GTHOXtex)
   glutathione disulfide(2-) [extracellular space] <-> glutathione disulfide(2-) [periplasm]
   Genes: FMPEIKGO_01027 or FMPEIKGO_01732 or FMPEIKGO_02295 or FMPEIKGO_03288

234. glutathione transport via diffusion (extracellular to periplasm) (GTHRDtex)
   glutathionate(1-) [extracellular space] <-> glutathionate(1-) [periplasm]
   Genes: FMPEIKGO_01027 or FMPEIKGO_01732 or FMPEIKGO_02295 or FMPEIKGO_03288

235. L-galactonate transport via diffusion (extracellular to periplasm) (GALCTNLtex)
   L-galactonate [extracellular space] <-> L-galactonate [periplasm]
   Genes: FMPEIKGO_03288 or FMPEIKGO_02295 or FMPEIKGO_01732 or FMPEIKGO_01027

236. D-Malate transport via diffusion (extracellular to periplasm) (MALDtex)
   (R)-malate(2-) [extracellular space] <-> (R)-malate(2-) [periplasm]
   Genes: FMPEIKGO_02295 or FMPEIKGO_03288 or FMPEIKGO_01027 or FMPEIKGO_01732

237. Orotate transport via diffusion (extracellular to periplasm) (OROTtex)
   orotate [extracellular space] <-> orotate [periplasm]
   Genes: FMPEIKGO_02295 or FMPEIKGO_01732 or FMPEIKGO_03288 or FMPEIKGO_01027

238. 5-Dehydro-D-gluconate transport via diffusion (extracellular to periplasm) (5DGLCNtex)
   5-dehydro-D-gluconate [extracellular space] <-> 5-dehydro-D-gluconate [periplasm]
   Genes: FMPEIKGO_02295 or FMPEIKGO_01027 or FMPEIKGO_01732 or FMPEIKGO_03288

239. tungstate transport via diffusion (extracellular to periplasm) (TUNGStex)
   tungstate [extracellular space] <-> tungstate [periplasm]
   Genes: FMPEIKGO_01732 or FMPEIKGO_03288 or FMPEIKGO_02295 or FMPEIKGO_01027

240. 5-Methylthio-D-ribose transport via proton diffusion (extracellular to periplasm) (5MTRtex)
   S-methyl-5-thio-D-ribofuranose [extracellular space] <-> S-methyl-5-thio-D-ribofuranose [periplasm]
   Genes: FMPEIKGO_02295 or FMPEIKGO_01732 or FMPEIKGO_03288 or FMPEIKGO_01027

241. propionate transport via diffusion (PPAtex)
   propionate [extracellular space] <-> propionate [periplasm]
   Genes: FMPEIKGO_01027 or FMPEIKGO_02295 or FMPEIKGO_01732 or FMPEIKGO_03288

242. psicoselysine transporter via diffusion (extracellular) (PSCLYStex)
   psicosyllysine(1+) [extracellular space] <-> psicosyllysine(1+) [periplasm]
   Genes: FMPEIKGO_01732 or FMPEIKGO_03288 or FMPEIKGO_02295 or FMPEIKGO_01027

243. thymine transport via diffusion (extracellular to periplasm) (THYMtex)
   thymine [extracellular space] <-> thymine [periplasm]
   Genes: FMPEIKGO_01027 or FMPEIKGO_02295 or FMPEIKGO_03288 or FMPEIKGO_01732

244. L-alanyl-D-glutamate transport via diffusion (extracellular to periplasm) (LALADGLUtex)
   L-alanyl-D-glutamate(1-) [extracellular space] <-> L-alanyl-D-glutamate(1-) [periplasm]
   Genes: FMPEIKGO_03288 or FMPEIKGO_02295 or FMPEIKGO_01027 or FMPEIKGO_01732

245. 3-hydroxypropionate transport via diffusion (extracellular to periplasm) (3HPPtex)
   3-hydroxypropionate [extracellular space] <-> 3-hydroxypropionate [periplasm]
   Genes: FMPEIKGO_02295 or FMPEIKGO_01732 or FMPEIKGO_03288 or FMPEIKGO_01027

246. Minocycline transport via diffusion (extracellular to periplasm) (MINCYCtex)
   minocycline zwitterion [extracellular space] <-> minocycline zwitterion [periplasm]
   Genes: FMPEIKGO_02295 or FMPEIKGO_01027 or FMPEIKGO_01732 or FMPEIKGO_03288

247. Doxorubicin transport via diffusion (extracellular to periplasm) (DOXRBCNtex)
   doxorubicin [extracellular space] <-> doxorubicin [periplasm]
   Genes: FMPEIKGO_01732 or FMPEIKGO_03288 or FMPEIKGO_02295 or FMPEIKGO_01027

248. selenate transport via diffusion (extracellular to periplasm) (SELtex)
   selenate [extracellular space] <-> selenate [periplasm]
   Genes: FMPEIKGO_02295 or FMPEIKGO_01732 or FMPEIKGO_03288 or FMPEIKGO_01027

249. Methanol transport via diffusion (extracellular to periplasm) (MEOHtex)
   methanol [extracellular space] <-> methanol [periplasm]
   Genes: FMPEIKGO_01732 or FMPEIKGO_02295 or FMPEIKGO_03288 or FMPEIKGO_01027

250. Tetracycline transport via diffusion (extracellular to periplasm) (TTRCYCtex)
   tetracycline zwitterion [extracellular space] <-> tetracycline zwitterion [periplasm]
   Genes: FMPEIKGO_01732 or FMPEIKGO_01027 or FMPEIKGO_02295 or FMPEIKGO_03288

251. Chloramphenicol transport via diffusion (extracellular to periplasm) (CMtex)
   chloramphenicol [extracellular space] <-> chloramphenicol [periplasm]
   Genes: FMPEIKGO_03288 or FMPEIKGO_01732 or FMPEIKGO_02295 or FMPEIKGO_01027

252. L-alanyl-L-glutamate transport via diffusion (extracellular to periplasm) (LALALGLUtex)
   L-alanyl-L-glutamate(1-) [extracellular space] <-> L-alanyl-L-glutamate(1-) [periplasm]
   Genes: FMPEIKGO_02295 or FMPEIKGO_01027 or FMPEIKGO_01732 or FMPEIKGO_03288

253. selenite transport via diffusion (extracellular to periplasm) (SLNTtex)
   selenite(2-) [extracellular space] <-> selenite(2-) [periplasm]
   Genes: FMPEIKGO_02295 or FMPEIKGO_01732 or FMPEIKGO_03288 or FMPEIKGO_01027

254. D-tartrate transport via diffusion (extracellular to periplasm) (TARTRDtex)
   D-tartrate(2-) [extracellular space] <-> D-tartrate(2-) [periplasm]
   Genes: FMPEIKGO_02295 or FMPEIKGO_03288 or FMPEIKGO_01027 or FMPEIKGO_01732

255. Biotin transport via diffusion (extracellular to periplasm) (BTNtex)
   biotinate [extracellular space] <-> biotinate [periplasm]
   Genes: FMPEIKGO_03288 or FMPEIKGO_02295 or FMPEIKGO_01027 or FMPEIKGO_01732

256. arbutin transport via diffusion (extracellular to periplasm) (ARBTtex)
   hydroquinone O-beta-D-glucopyranoside [extracellular space] -> hydroquinone O-beta-D-glucopyranoside [periplasm]
   Genes: FMPEIKGO_03288 or FMPEIKGO_01732 or FMPEIKGO_02295 or FMPEIKGO_01027

257. pyridoxal transport via diffusion (extracellular) (PYDXtex)
   pyridoxal [extracellular space] <-> pyridoxal [periplasm]
   Genes: FMPEIKGO_03288 or FMPEIKGO_01732 or FMPEIKGO_02295 or FMPEIKGO_01027

258. pyridoxine transport via diffusion (extracellular) (PYDXNtex)
   pyridoxine [extracellular space] <-> pyridoxine [periplasm]
   Genes: FMPEIKGO_03288 or FMPEIKGO_01732 or FMPEIKGO_02295 or FMPEIKGO_01027

259. D-xylonate transport via diffusion (extracellular) (DXYLONtex)
   D-xylonate [extracellular space] <-> D-xylonate [periplasm]
   Genes: FMPEIKGO_02295 or FMPEIKGO_01732 or FMPEIKGO_03288

260. pyridoxamine transport via diffusion (extracellular) (PYDAMtex)
   pyridoxaminium(1+) [extracellular space] <-> pyridoxaminium(1+) [periplasm]
   Genes: FMPEIKGO_03288 or FMPEIKGO_01732 or FMPEIKGO_02295 or FMPEIKGO_01027

261. Pseudouridine transport via diffusion (extracellular to periplasm) (PSURItex)
   pseudouridine [extracellular space] <-> pseudouridine [periplasm]
   Genes: FMPEIKGO_01732 or FMPEIKGO_02295 or FMPEIKGO_03288 or FMPEIKGO_01027

262. chitobiose transport via diffusion (extracellular to periplasm) (CHTBStex)
   N,N'-diacetylchitobiose [extracellular space] <-> N,N'-diacetylchitobiose [periplasm]
   Genes: FMPEIKGO_03288 or FMPEIKGO_01732 or FMPEIKGO_02295 or FMPEIKGO_01027 or FMPEIKGO_01470

263. D-carnitine transport via diffusion (extracellular to periplasm) (CRNDtex)
   (S)-carnitine [extracellular space] <-> (S)-carnitine [periplasm]
   Genes: FMPEIKGO_02295 or FMPEIKGO_03288 or FMPEIKGO_01027 or FMPEIKGO_01732

264. Cellobiose transport via diffusion (extracellular to periplasm) (CLBtex)
   cellobiose [extracellular space] <-> cellobiose [periplasm]
   Genes: FMPEIKGO_01027 or FMPEIKGO_02295 or FMPEIKGO_01732 or FMPEIKGO_03288

265. uric acid transport (URATEtex)
   7H-purine-2,6,8-triol [extracellular space] <-> 7H-purine-2,6,8-triol [periplasm]
   Genes: FMPEIKGO_03288 or FMPEIKGO_01027 or FMPEIKGO_01732 or FMPEIKGO_02295

266. Fluoride transport via diffusion (Ftex)
   fluoride [periplasm] <-> fluoride [extracellular space]
   Genes: FMPEIKGO_01027 or FMPEIKGO_01732 or FMPEIKGO_03288 or FMPEIKGO_02295

267. L cystine transport via diffusion extracellular to periplasm (CYSItex)
   L-cystine [extracellular space] <-> L-cystine [periplasm]
   Genes: FMPEIKGO_01732 or FMPEIKGO_01027 or FMPEIKGO_02295 or FMPEIKGO_03288

268. Quinate transport via diffusion (extracellular to periplasm) (QUIN2tex)
   (-)-quinic acid [extracellular space] <-> (-)-quinic acid [periplasm]
   Genes: FMPEIKGO_03288 or FMPEIKGO_02295 or FMPEIKGO_01027 or FMPEIKGO_01732